Citrate cycle (TCA cycle) in Clostridioides difficile R20291
Subsystem of Clostridium_difficile_R20291_SEED_model (csbl/Jenior_CdifficileGENRE_2021), a genome-scale metabolic model of Clostridioides difficile R20291. It holds 4 reactions and 3 genes.
The model file names no subsystems; reactions are grouped by the subsystem or pathway that their identifiers have in BiGG, VMH, KEGG or MetaCyc, so a group may be only a fragment of its pathway.

1. Isocitrate:NAD+ oxidoreductase (decarboxylating), EC 1.1.1.286, 1.1.1.41
   NAD + Isocitrate => NADH + CO2 + 2-Oxoglutarate  (cytosol_0)
   Genes: 645463.3.peg.823

2. isocitrate hydro lyase cis aconitate forming, EC 4.2.1.3
   Isocitrate <=> H2O + cis-Aconitate  (cytosol_0)
   Genes: 645463.3.peg.822 and unknown gene

3. citrate hydro lyase cis aconitate forming, EC 4.2.1.3, 4.2.1.4
   Citrate <=> H2O + cis-Aconitate  (cytosol_0)
   Genes: unknown gene and 645463.3.peg.822

4. acetyl CoA oxaloacetate C acetyltransferase thioester hydrolysing, EC 2.3.3.1, 2.3.3.16, 2.3.3.3
   H2O + Acetyl-CoA + Oxaloacetate => CoA + H+ + Citrate  (cytosol_0)
   Genes: 645463.3.peg.904

Genes: 645463.3.peg.823, 645463.3.peg.822, 645463.3.peg.904